One subsystem of Generated by homology with MetaCyc database (JunGeng/Microbiota-D3), a genome-scale metabolic model of Acidaminococcus fermentans DSM 20731: 4 reactions and 5 genes.

reaction | equation | compartment | EC | gene rule | PMID
carbamoyl phosphate synthase;carbamoyl-phosphate synthetase;carbamoyl phosphate synthetase;glutamine-dependent carbamoyl-phosphate synthase;carbamoyl-phosphate synthase (glutamine-hydrolysing) | 2 ATP + L-glutamine + hydrogencarbonate + H2O → 2 ADP + carbamoyl phosphate + L-glutamate + 2 H+ + phosphate | system | 6.3.5.5 | carB or carA | -
L-ornithine carbamoyltransferase;ornithine carbamoyltransferase, catabolic | carbamoyl phosphate + L-ornithine ⇌ L-citrulline + H+ + phosphate | system | 2.1.3.3 | argF | -
arginosuccinate synthetase;argininosuccinate synthase | ATP + L-aspartate + L-citrulline → AMP + L-arginino-succinate + diphosphate + H+ | system | 6.3.4.5 | ACFER_RS03135 | -
argininosuccinate lyase;argininosuccinase | L-arginino-succinate ⇌ L-arginine + fumarate | system | 4.3.2.1 | argH | -

Genes: ACFER_RS03135, argH, carB, carA, argF

Subsystem: L-arginine biosynthesis IV (archaebacteria)